Transport [c, e] in Saccharomyces cerevisiae S288C (part 2 of 2)
Subsystem of The Consensus Genome-Scale Metabolic Model of Yeast (hongzhonglu/digital_cell_course), a genome-scale metabolic model of Saccharomyces cerevisiae S288C. It holds 211 reactions and 94 genes.

124. 3AMP transport via diffusion (extracellular to periplasm) (r_4377)
   3'-AMP [extracellular] ⇌ 3'-AMP [cytoplasm]
   Note: added after the Biolog update (PR #149); seed:rxn07973;3'-AMP_P Source

125. Palatinose transport in via proton symport (r_4379)
   H+ [extracellular] + 6-O-alpha-D-glucopyranosyl-D-fructofuranose [extracellular] ⇌ H+ [cytoplasm] + 6-O-alpha-D-glucopyranosyl-D-fructofuranose [cytoplasm]
   Note: added after the Biolog update (PR #149); seed:rxn05629;6-O-alpha-D-glucopyranosyl-D-fructofuranose_C Source

126. Acetylcysteine transport via proton symport (r_4381)
   H+ [extracellular] + N-acetyl-L-cysteine [extracellular] ⇌ H+ [cytoplasm] + N-acetyl-L-cysteine [cytoplasm]
   Note: added after the Biolog update (PR #149); seed:rxn12528;N-acetyl-L-cysteine_S Source

127. etrathionate transport via diffusion (r_4383)
   tetrathionate [extracellular] ⇌ tetrathionate [cytoplasm]
   Note: added after the Biolog update (PR #149); bigg:TETtex;tetrathionate_S Source

128. 5-Dehydro-D-gluconate transport via proton symport (r_4385)
   H+ [extracellular] + 5-dehydro-D-gluconate [extracellular] ⇌ H+ [cytoplasm] + 5-dehydro-D-gluconate [cytoplasm]
   Note: added after the Biolog update (PR #149); rhea:28819;5-dehydro-D-gluconate_C Source

129. ala-L-asp-L transport via proton symport (r_4387)
   H+ [extracellular] + Ala-Asp [extracellular] ⇌ H+ [cytoplasm] + Ala-Asp [cytoplasm]
   Genes: DAL5 or PTR2
   Note: added after the Biolog update (PR #149); seed:rxn12628;Ala-Asp_N Source

130. 2',3'-Cyclic CMP transport in via proton symport (r_4389)
   H+ [extracellular] + 2',3'-cyclic CMP [extracellular] ⇌ H+ [cytoplasm] + 2',3'-cyclic CMP [cytoplasm]
   Note: added after the Biolog update (PR #149); seed:rxn11401;2',3'-cyclic CMP_P Source

131. Methanol diffusion (r_4391)
   methanol [cytoplasm] → methanol [extracellular]
   Note: added after the Biolog update (PR #149); rhea:34871;methyl alpha-D-glucopyranoside_C Source

132. alpha-Methyl-D-glucoside transport via proton symport (r_4392)
   H+ [extracellular] + methyl alpha-D-glucopyranoside [extracellular] ⇌ H+ [cytoplasm] + methyl alpha-D-glucopyranoside [cytoplasm]
   Note: added after the Biolog update (PR #149); seed:rxn12524;methyl alpha-D-glucopyranoside_C Source | MetaNetX ID curated (PR #220)

133. D-tagatose uptake via diffusion (r_4395)
   D-tagatose [extracellular] ⇌ D-tagatose [cytoplasm]
   Genes: HXT15 or HXT7 or HXT6 or HXT3 or HXT13 or HXT10 or HXT4 or HXT1 or HXT5 or HXT8 or HXT9 or HXT16 or HXT2 or HXT17 or HXT11
   Note: added after the Biolog update (PR #149); D-tagatose_C Source

134. Ala-Gln transport via proton symport (r_4398)
   H+ [extracellular] + Ala-Gln [extracellular] ⇌ H+ [cytoplasm] + Ala-Gln [cytoplasm]
   Genes: DAL5 or PTR2
   Note: added after the Biolog update (PR #149); seed:rxn12568;Ala-Gln_N Source

135. Ala-Thr transport via proton symport (extracellular to cytosol) (r_4402)
   H+ [extracellular] + Ala-Thr [extracellular] ⇌ H+ [cytoplasm] + Ala-Thr [cytoplasm]
   Genes: DAL5 or PTR2
   Note: added after the Biolog update (PR #149); Ala-Thr_N Source

136. Gly-Asn transport via proton symport (extracellular to cytosol) (r_4404)
   H+ [extracellular] + Gly-Asn [extracellular] ⇌ H+ [cytoplasm] + Gly-Asn [cytoplasm]
   Genes: DAL5 or PTR2
   Note: added after the Biolog update (PR #149); Gly-Asn_N Source

137. glycerol 1-phosphate transport (r_4405)
   glycerol 1-phosphate [extracellular] ⇌ glycerol 1-phosphate [cytoplasm]
   Note: added after the Biolog update (PR #149); glycerol 1-phosphate_P Source

138. D-O-Phosphoserine transport in/out via proton symport (r_4406)
   H+ [extracellular] + O-phosphonatooxy-D-serine(2-) [extracellular] ⇌ H+ [cytoplasm] + O-phosphonatooxy-D-serine(2-) [cytoplasm]
   Note: added after the Biolog update (PR #149); seed:rxn05639;O-phosphonatooxy-D-serine(2-)_P Source

139. L-alanyl-L-glutamate transport in via proton symport (r_4408)
   H+ [extracellular] + Ala-Glu [extracellular] ⇌ H+ [cytoplasm] + Ala-Glu [cytoplasm]
   Genes: DAL5 or PTR2
   Note: added after the Biolog update (PR #149); rhea:35131;Ala-Glu_N Source

140. L-Cysteate transport via proton symport (r_4419)
   H+ [extracellular] + L-cysteate [extracellular] ⇌ H+ [cytoplasm] + L-cysteate [cytoplasm]
   Note: added after the Biolog update (PR #149); seed:rxn12602;L-cysteate_S Source

141. 2-Hydroxyethanesulfonate transport via proton symport (r_4421)
   H+ [extracellular] + 2-hydroxyethane-1-sulfonate [extracellular] ⇌ H+ [cytoplasm] + 2-hydroxyethane-1-sulfonate [cytoplasm]
   Note: added after the Biolog update (PR #149); seed:rxn12535;2-hydroxyethane-1-sulfonate_S Source

142. 3-Oxalomalate transport via proton symport (r_4422)
   H+ [extracellular] + 3-oxalomalate(3-) [extracellular] ⇌ H+ [cytoplasm] + 3-oxalomalate(3-) [cytoplasm]
   Note: added after the Biolog update (PR #149); seed:rxn12545;3-oxalomalate(3-)_C Source

143. Gly-Gln transport via proton symport (r_4424)
   H+ [extracellular] + Gly-Gln [extracellular] ⇌ H+ [cytoplasm] + Gly-Gln [cytoplasm]
   Genes: DAL5 or PTR2
   Note: added after the Biolog update (PR #149); seed:rxn12555;Gly-Gln_N Source

144. N-Acetylmethionine transport via proton symport (r_4427)
   H+ [extracellular] + N(alpha)-acetyl-L-methionine [extracellular] ⇌ H+ [cytoplasm] + N(alpha)-acetyl-L-methionine [cytoplasm]
   Note: added after the Biolog update (PR #149); seed:rxn12570;N(alpha)-acetyl-L-methionine_S Source

145. Phosphotyrosine transport via proton symport (r_4428)
   H+ [extracellular] + O(4)-phospho-L-tyrosine [extracellular] ⇌ H+ [cytoplasm] + O(4)-phospho-L-tyrosine [cytoplasm]
   Note: added after the Biolog update (PR #149); seed:rxn12580;O(4)-phospho-L-tyrosine_P Source

146. Ala-His transport via proton symport (r_4429)
   H+ [extracellular] + Ala-His [extracellular] ⇌ H+ [cytoplasm] + Ala-His [cytoplasm]
   Genes: DAL5 or PTR2
   Note: added after the Biolog update (PR #149); seed:rxn12594;Ala-His_N Source

147. thymidine 3-monophosphate transport (r_4433)
   thymidine 3'-monophosphate [extracellular] ⇌ thymidine 3'-monophosphate [cytoplasm]
   Note: added after the Biolog update (PR #149); thymidine 3'-monophosphate_P Source

148. thymidine 5-monophosphate transport (r_4434)
   thymidine 5'-monophosphate [extracellular] ⇌ thymidine 5'-monophosphate [cytoplasm]
   Note: added after the Biolog update (PR #149); thymidine 5'-monophosphate_P Source

149. Gly-Glu transport via proton symport (extracellular to cytosol) (r_4437)
   H+ [extracellular] + Gly-Glu [extracellular] ⇌ H+ [cytoplasm] + Gly-Glu [cytoplasm]
   Genes: DAL5 or PTR2
   Note: added after the Biolog update (PR #149); Gly-Glu_N Source

150. 23cGMP transport via diffusion (extracellular to periplasm) (r_4443)
   2',3'-cyclic GMP [extracellular] ⇌ 2',3'-cyclic GMP [cytoplasm]
   Note: added after the Biolog update (PR #149); seed:rxn07927;2',3'-cyclic GMP_P Source

151. D-Glycerate 2-phosphate transport in/out via proton symport (r_4444)
   H+ [extracellular] + 2-phospho-D-glyceric acid [extracellular] ⇌ 2-phospho-D-glyceric acid [cytoplasm] + H+ [cytoplasm]
   Note: added after the Biolog update (PR #149); seed:rxn05474;2-phospho-D-glyceric acid_P Source

152. 3-Phospho-D-glycerate transport in/out via proton symport (r_4445)
   H+ [extracellular] + 3-phosphonato-D-glycerate(3-) [extracellular] ⇌ 3-phosphonato-D-glycerate(3-) [cytoplasm] + H+ [cytoplasm]
   Note: added after the Biolog update (PR #149); seed:rxn05479;3-phosphonato-D-glycerate(3-)_P Source

153. D-glucose 1-phosphate transport via diffusion (r_4446)
   D-glucose 1-phosphate [extracellular] ⇌ D-glucose 1-phosphate [cytoplasm]
   Note: added after the Biolog update (PR #149); seed:rxn08545;D-glucose 1-phosphate_P Source

154. carbamoyl phosphate nuclear transport via diffusion (r_4447)
   carbamoyl phosphate [extracellular] ⇌ carbamoyl phosphate [cytoplasm]
   Note: added after the Biolog update (PR #149); seed:rxn09823;carbamoyl phosphate_P Source

155. Met-Ala transport via proton symport (extracellular to cytosol) (r_4448)
   H+ [extracellular] + Met-Ala [extracellular] ⇌ H+ [cytoplasm] + Met-Ala [cytoplasm]
   Genes: DAL5 or PTR2
   Note: added after the Biolog update (PR #149); Met-Ala_N Source

156. O-Phospho-L-serine transport in via proton symport (r_4450)
   H+ [extracellular] + 3-phospho-serine [extracellular] ⇌ 3-phospho-serine [cytoplasm] + H+ [cytoplasm]
   Note: added after the Biolog update (PR #149); seed:rxn05640;3-phospho-serine_P Source

157. GMP transport via proton symport (r_4451)
   H+ [extracellular] + GMP [extracellular] ⇌ GMP [cytoplasm] + H+ [cytoplasm]
   Note: added after the Biolog update (PR #149); seed:rxn05471;GMP_P Source

158. myo-inositol phosphate transport via diffusion (extracellular to periplasm) (r_4452)
   myo-inositol hexakisphosphate [extracellular] ⇌ myo-inositol hexakisphosphate [cytoplasm]
   Note: added after the Biolog update (PR #149); seed:rxn08925;myo-inositol hexakisphosphate_P Source

159. D-glucose 6-phosphate transport (r_4453)
   D-glucose 6-phosphate [extracellular] ⇌ D-glucose 6-phosphate [cytoplasm]
   Note: added after the Biolog update (PR #149); bigg:G6Ptex;D-glucose 6-phosphate_P Source | MetaNetX ID curated (PR #220)

160. UMP transport (r_4454)
   UMP [extracellular] ⇌ UMP [cytoplasm]
   Note: added after the Biolog update (PR #149); rhea:27926;UMP_P Source

161. Phosphoenolpyruvate transport in via proton symport (r_4455)
   H+ [extracellular] + phosphoenolpyruvate [extracellular] ⇌ H+ [cytoplasm] + phosphoenolpyruvate [cytoplasm]
   Note: added after the Biolog update (PR #149); seed:rxn05630;phosphoenolpyruvate_P Source

162. Mannose 6-phosphate transport via diffusion (extracellular to periplasm) (r_4456)
   D-mannose 6-phosphate [extracellular] ⇌ D-mannose 6-phosphate [cytoplasm]
   Note: added after the Biolog update (PR #149); seed:rxn08880;D-mannose 6-phosphate_P Source

163. O-Phosphoryl-Ethanolamine transport in via proton symport (r_4457)
   H+ [extracellular] + O-phosphoethanolamine [extracellular] ⇌ H+ [cytoplasm] + O-phosphoethanolamine [cytoplasm]
   Genes: DNF2
   Note: added after the Biolog update (PR #149); seed:rxn05716;O-phosphoethanolamine_P Source

164. 6-Phospho-D-gluconate transport in/out via proton symport (r_4458)
   H+ [extracellular] + 6-phospho-D-gluconate [extracellular] ⇌ 6-phospho-D-gluconate [cytoplasm] + H+ [cytoplasm]
   Note: added after the Biolog update (PR #149); seed:rxn05482;6-phospho-D-gluconate_P Source

165. MAN1P transport in/out via proton symport (r_4459)
   H+ [extracellular] + D-mannose 1-phosphate [extracellular] ⇌ D-mannose 1-phosphate [cytoplasm] + H+ [cytoplasm]
   Note: added after the Biolog update (PR #149); seed:rxn05609;D-mannose 1-phosphate_P Source

166. Pyrophosphate transport in via proton symport (r_4460)
   2 H+ [extracellular] + diphosphate [extracellular] ⇌ diphosphate [cytoplasm] + 2 H+ [cytoplasm]
   Note: added after the Biolog update (PR #149); seed:rxn11395;diphosphate_P Source

167. Choline phosphate intracellular transport (r_4461)
   choline phosphate [extracellular] ⇌ choline phosphate [cytoplasm]
   Note: added after the Biolog update (PR #149); choline phosphate_P Source

168. thiosulfate transport (r_4462)
   thiosulfate [extracellular] ⇌ thiosulfate [cytoplasm]
   Note: added after the Biolog update (PR #149); rhea:32807;thiosulfate_S Source

169. AMP transport in/out via proton symport (r_4463)
   H+ [extracellular] + AMP [extracellular] ⇌ AMP [cytoplasm] + H+ [cytoplasm]
   Note: added after the Biolog update (PR #149); seed:rxn05497;AMP_P Source

170. 23cAMP transport via diffusion (extracellular to periplasm) (r_4464)
   2',3'-cyclic AMP [extracellular] ⇌ 2',3'-cyclic AMP [cytoplasm]
   Note: added after the Biolog update (PR #149); seed:rxn07925;2',3'-cyclic AMP_P Source

171. Adenosine- 2'-Monophosphate transport in via proton symport (r_4465)
   H+ [extracellular] + adenosine 2'-phosphate [extracellular] ⇌ adenosine 2'-phosphate [cytoplasm] + H+ [cytoplasm]
   Note: added after the Biolog update (PR #149); seed:rxn05721;CMP_P Source

172. CMP transport in/out via proton symport (r_4466)
   H+ [extracellular] + CMP [extracellular] ⇌ CMP [cytoplasm] + H+ [cytoplasm]
   Note: added after the Biolog update (PR #149); seed:rxn05525;CMP_P Source

173. D-glucosamine transport via diffusion (extracellular to periplasm) (r_4467)
   D-Glucosamine [extracellular] ⇌ D-Glucosamine [cytoplasm]
   Note: added after the Biolog update (PR #149); seed:rxn08593;D-Glucosamine_C Source

174. Dihydroxyacetone transport via facilitated diffusion (r_4470)
   glycerone [extracellular] ⇌ glycerone [cytoplasm]
   Note: added after the Biolog update (PR #149); seed:rxn05532;glycerone_C Source

175. Ala-Leu transport via proton symport (extracellular to cytosol) (r_4471)
   H+ [extracellular] + Ala-Leu [extracellular] ⇌ H+ [cytoplasm] + Ala-Leu [cytoplasm]
   Genes: DAL5 or PTR2
   Note: added after the Biolog update (PR #149); Ala-Leu_N Source

176. L-alanylglycine transport via proton antiport (r_4473)
   H+ [extracellular] + Ala-Gly [extracellular] ⇌ H+ [cytoplasm] + Ala-Gly [cytoplasm]
   Genes: DAL5 or PTR2
   Note: added after the Biolog update (PR #149); seed:rxn12625;Ala-Gly_N Source

177. N-acetyl-L-glutamate transport (r_4475)
   N-acetyl-L-glutamate [extracellular] ⇌ N-acetyl-L-glutamate [cytoplasm]
   Note: added after the Biolog update (PR #149); N-acetyl-L-glutamate_N Source

178. Lipoamide transport via proton symport (r_4477)
   H+ [extracellular] + lipoamide [extracellular] ⇌ H+ [cytoplasm] + lipoamide [cytoplasm]
   Note: added after the Biolog update (PR #149); seed:rxn12577;lipoamide_S Source

179. L-methionine S-oxide transport via diffusion (extracellular) (r_4478)
   L-Methionine S-oxide [extracellular] ⇌ L-Methionine S-oxide [cytoplasm]
   Note: added after the Biolog update (PR #149); seed:rxn08915;L-Methionine S-oxide_S Source

180. Cysteamine transport via proton antiport (r_4480)
   H+ [extracellular] + cysteamine [extracellular] ⇌ H+ [cytoplasm] + cysteamine [cytoplasm]
   Note: added after the Biolog update (PR #149); seed:rxn12622;cysteamine S-phosphate_P Source

181. Ca(2+) transport (r_4587)
   H+ [extracellular] + Ca(2+) [extracellular] ⇌ H+ [cytoplasm] + Ca(2+) [cytoplasm]
   Genes: SMF1
   Note: added for BiomassUpdate (PR #174)

182. chloride transport (r_4588)
   chloride [extracellular] ⇌ chloride [cytoplasm]
   Genes: BOR1
   Note: added for BiomassUpdate (PR #174)

183. Cu2(+) transport (r_4589)
   H+ [extracellular] + Cu2(+) [extracellular] ⇌ H+ [cytoplasm] + Cu2(+) [cytoplasm]
   Genes: SMF1
   Note: added for BiomassUpdate (PR #174)

184. Mn(2+) transport (r_4590)
   H+ [extracellular] + Mn(2+) [extracellular] ⇌ H+ [cytoplasm] + Mn(2+) [cytoplasm]
   Genes: ALR1
   Note: added for BiomassUpdate (PR #174)

185. Zn(2+) transport (r_4591)
   H+ [extracellular] + Zn(2+) [extracellular] ⇌ H+ [cytoplasm] + Zn(2+) [cytoplasm]
   Genes: ZRT1 or ZRT2
   Note: added for BiomassUpdate (PR #174)

186. Mg(2+) transport (r_4592)
   H+ [extracellular] + Mg(2+) [extracellular] ⇌ H+ [cytoplasm] + Mg(2+) [cytoplasm]
   Genes: HIP1 or ALR1
   Note: added for BiomassUpdate (PR #174)

187. ethyl hexanoate transport (r_4639)
   ethyl hexanoate [cytoplasm] ⇌ ethyl hexanoate [extracellular]
   Note: added for FA ester pathways (PR #190)

188. ethyl octanoate transport (r_4640)
   ethyl octanoate [cytoplasm] ⇌ ethyl octanoate [extracellular]
   Note: added for FA ester pathways (PR #190)

189. ethyl butanoate transport (r_4641)
   ethyl butanoate [cytoplasm] ⇌ ethyl butanoate [extracellular]
   Note: added for FA ester pathways (PR #190)

190. hexyl acetate transport (r_4642)
   hexyl acetate [cytoplasm] → hexyl acetate [extracellular]
   Note: added for FA ester pathways (PR #190)

191. ethyl decanoate transport (r_4643)
   ethyl decanoate [cytoplasm] → ethyl decanoate [extracellular]
   Note: added for FA ester pathways (PR #190)

192. propanal transport, cytosol (r_4656)
   propanal [cytoplasm] ⇌ propanal [extracellular]
   Note: added for FA ester pathways (PR #190)

193. 1-propyl alcohol transport, cytosol (r_4657)
   propanol [cytoplasm] ⇌ propanol [extracellular]
   Note: added for FA ester pathways (PR #190)

194. methional transport, cytosol (r_4665)
   methional [cytoplasm] ⇌ methional [extracellular]
   Note: added for FA ester pathways (PR #190)

195. methionol transport, cytosol (r_4666)
   methionol [cytoplasm] ⇌ methionol [extracellular]
   Note: added for FA ester pathways (PR #190)

196. (4-hydroxyphenyl)acetaldehyde transport, cytosol (r_4674)
   (4-hydroxyphenyl)acetaldehyde [cytoplasm] ⇌ (4-hydroxyphenyl)acetaldehyde [extracellular]
   Note: added for FA ester pathways (PR #190)

197. tyrosol transport, cytosol (r_4675)
   tyrosol [cytoplasm] ⇌ tyrosol [extracellular]
   Note: added for FA ester pathways (PR #190)

198. tyrosyl acetate transport (r_4688)
   tyrosyl acetate [cytoplasm] → tyrosyl acetate [extracellular]
   Note: added for FA ester pathways (PR #190)

199. methionyl acetate transport (r_4691)
   methionyl acetate [cytoplasm] → methionyl acetate [extracellular]
   Note: added for FA ester pathways (PR #190)

200. propyl acetate transport (r_4694)
   propyl acetate [cytoplasm] → propyl acetate [extracellular]
   Note: added for FA ester pathways (PR #190)

201. ethyl-(2S)-lactate transport (r_4726)
   ethyl (2S)-lactate [cytoplasm] ⇌ ethyl (2S)-lactate [extracellular]
   Note: Volatile esters and polyphosphate curation (PR #337)

202. ethyl-(2R)-lactate transport (r_4728)
   ethyl (2R)-lactate [cytoplasm] ⇌ ethyl (2R)-lactate [extracellular]
   Note: Volatile esters and polyphosphate curation (PR #337)

203. diethyl-succinate transport (r_4730)
   diethyl succinate [cytoplasm] ⇌ diethyl succinate [extracellular]
   Note: Volatile esters and polyphosphate curation (PR #337)

204. monoethyl-succinate transport (r_4732)
   monoethyl succinate [cytoplasm] ⇌ monoethyl succinate [extracellular]
   Note: Volatile esters and polyphosphate curation (PR #337)

205. ethyl-benzoate transport (r_4734)
   ethyl benzoate [cytoplasm] ⇌ ethyl benzoate [extracellular]
   Note: Volatile esters and polyphosphate curation (PR #337)

206. ethyl-pyruvate transport (r_4736)
   ethyl pyruvate [cytoplasm] ⇌ ethyl pyruvate [extracellular]
   Note: Volatile esters and polyphosphate curation (PR #337)

207. benzyl-acetate transport (r_4738)
   benzyl acetate [cytoplasm] ⇌ benzyl acetate [extracellular]
   Note: Volatile esters and polyphosphate curation (PR #337)

208. ethyl-isobutyrate transport (r_4740)
   ethyl isobutyrate [cytoplasm] ⇌ ethyl isobutyrate [extracellular]
   Note: Volatile esters and polyphosphate curation (PR #337)

209. ethyl-2-methylbutyrate transport (r_4742)
   ethyl 2-methylbutyrate [cytoplasm] ⇌ ethyl 2-methylbutyrate [extracellular]
   Note: Volatile esters and polyphosphate curation (PR #337)

210. choline transport (r_1125)
   choline [extracellular] + H+ [extracellular] → choline [cytoplasm] + H+ [cytoplasm]
   Genes: HNM1

211. Protein PNS1 (pH nine-sensitive protein 1) (r_4332)
   choline [cytoplasm] ⇌ choline [extracellular]
   Genes: PNS1
   Note: added after new annotation (PR #142)